One subsystem of AGORA2 Acinetobacter baumannii AB 515 8, a genome-scale metabolic model of Acinetobacter baumannii AB 515 8, version 2.01: 8 reactions and 12 genes.

reaction | equation | compartment | EC | gene rule | PMID
Adenosine phosphosulfate reductase (Menaquinol) | Menaquinol 8 + Phosphoadenosine phosphosulfate -> 2 H+ + Menaquinone 8 + adenosine 3,5-bismonophosphate(4-) + Sulfite | cytosol | 1.8.4.8 | 1221265.3.129_12.peg or 1221265.3.779_12.peg | -
AMP,sulfite:(FAD) oxidoreductase | AMP + FAD + 2 H+ + Sulfite <-> 5-adenylyl sulfate(2-) + FADH2 | cytosol | 1.8.99.2 | B761_RS0112165 and B761_RS0112170 | -
sulfite reductase (NADPH2) | 5 H+ + 3 NADPH + Sulfite -> 3 H2O + Hydrogen sulfide + 3 NADP+ | cytosol | 1.8.1.2 | 1221265.3.1767_14.peg | -
Sulfate adenyltransferase | ATP + GTP + H2O + sulfate -> 5-adenylyl sulfate(2-) + GDP + phosphate + Diphosphate | cytosol | 2.7.7.4 | B761_RS0118695 and B761_RS0118700 | -
Taurine dioxygenase | 2-Oxoglutarate + O2 + Taurine -> Aminoacetaldehyde + CO2 + H+ + Sulfite + Succinate | cytosol | 1.14.11.17 | B761_RS0109990 | -
FMN-dependent monooxygenase taurine | Reduced FMN + O2 + Taurine -> Aminoacetaldehyde + FMN + H2O + H+ + Sulfite | cytosol | - | B761_RS0106510 | -
AMP,sulfite:thioredoxin-disulfide oxidoreductase(adenosine-5-phosphosulfate-forming) | H2O + Phosphoadenosine phosphosulfate + Reduced thioredoxin -> AMP + 2 H+ + phosphate + Sulfite + Oxidized thioredoxin | cytosol | 1.8.4.10 | B761_RS0104150 and (B761_RS0100670 or B761_RS0104150) | -
Thioredoxin reductase (EC 1.8.1.9) | H+ + NADPH + Oxidized thioredoxin <-> NADP+ + Reduced thioredoxin | cytosol | 1.8.1.9 | B761_RS0102250 | -

Subsystem: Sulfur metabolism